Propanoate metabolism in Enterococcus faecium UAA1022
Subsystem of AGORA2 Enterococcus faecium UAA1022, a genome-scale metabolic model of Enterococcus faecium UAA1022, version 2.01. It holds 4 reactions and 4 genes.

1. Acetoacetyl Coenzyme A:Acetate Coa-Transferase, EC 6.2.1.16
   Acetoacetate + ATP + Coenzyme A → Acetoacetyl-CoA + AMP + Diphosphate  (cytosol)
   Genes: U9S_RS07980 and unknown gene

2. 2-Oxobutanoate formate lyase, EC 2.3.1.54
   2-Oxobutanoate + Coenzyme A → Formate + Propanoyl-CoA  (cytosol)
   Genes: U9S_RS09180

3. Phosphate acetyltransferase, EC 2.3.1.8
   hydrogenphosphate + Propanoyl-CoA → Coenzyme A + Propanoyl phosphate  (cytosol)
   Genes: U9S_RS13005

4. Propionate kinase, EC 2.7.2.1
   ADP + Propanoyl phosphate ⇌ ATP + Propionate  (cytosol)
   Genes: U9S_RS15160

Genes: U9S_RS07980, U9S_RS09180, U9S_RS15160, U9S_RS13005